One subsystem of akk_GCF_026072915.1 (Zhangjyfree/fast-mic-manuscript), a genome-scale metabolic model of an organism or community that the file does not name: 31 reactions and 11 genes.

- NAD + L-Malate <-> H+ + NADH + Oxaloacetate in the cytosol. (S)-malate:NAD+ oxidoreductase (EC 1.1.1.37), encoded by NZ_AP025943_1_343. KEGG R00342; MetaNetX MNXR101439.
- H2O + Acetyl-CoA + Oxaloacetate -> H+ + CoA + Citrate in the cytosol. acetyl-CoA:oxaloacetate C-acetyltransferase (thioester-hydrolysing) (EC 2.3.3.3, 2.3.3.16, 2.3.3.1), encoded by NZ_AP025943_1_173. KEGG R00351; MetaNetX MNXR96920.
- Citrate <-> Isocitrate in the cytosol. citrate hydroxymutase (EC 4.2.1.3), encoded by NZ_AP025943_1_898. KEGG R01324; MetaNetX MNXR95384.
- NADP + Isocitrate -> CO2 + NADPH + 2-Oxoglutarate in the cytosol. Isocitrate:NADP+ oxidoreductase (decarboxylating) (EC 1.1.1.42), encoded by NZ_AP025943_1_2255. KEGG R00267; MetaNetX MNXR100781.
- NAD + CoA + 2-Oxoglutarate -> CO2 + NADH + Succinyl-CoA in the cytosol. 2-Oxoglutarate dehydrogenase complex (EC 1.2.4.2), encoded by NZ_AP025943_1_2086 or NZ_AP025943_1_2087 or NZ_AP025943_1_46. KEGG R08549; MetaNetX MNXR95655.
- ATP + CoA + Succinate <-> Phosphate + ADP + Succinyl-CoA in the cytosol. Succinate:CoA ligase (ADP-forming) (EC 6.2.1.5), encoded by NZ_AP025943_1_2132 and NZ_AP025943_1_2133. KEGG R00405; MetaNetX MNXR104635.
- NADP + Isocitrate <-> H+ + NADPH + Oxalosuccinate in the cytosol. Isocitrate:NADP+ oxidoreductase (decarboxylating) (EC 1.1.1.42), encoded by NZ_AP025943_1_2255. KEGG R01899; MetaNetX MNXR105340.
- H+ + Oxalosuccinate -> CO2 + 2-Oxoglutarate in the cytosol. oxalosuccinate carboxy-lyase (2-oxoglutarate-forming) (EC 1.1.1.42), encoded by NZ_AP025943_1_2255. KEGG R00268; MetaNetX MNXR105305.
- NADP + D-threo-Isocitric acid <-> H+ + NADPH + Oxalosuccinate in the cytosol. Isocitrate:NADP+ oxidoreductase (EC 1.1.1.42), encoded by NZ_AP025943_1_2255.
- NADP + D-erythro-Isocitric acid <-> H+ + NADPH + Oxalosuccinate in the cytosol. Isocitrate:NADP+ oxidoreductase (EC 1.1.1.42), encoded by NZ_AP025943_1_2255.
- Isocitrate <-> H2O + cis-Aconitate in the cytosol. isocitrate hydro-lyase (cis-aconitate-forming) (EC 4.2.1.3), encoded by NZ_AP025943_1_898. KEGG R01900; MetaNetX MNXR95387.
- Citrate <-> H2O + cis-Aconitate in the cytosol. citrate hydro-lyase (cis-aconitate-forming) (EC 4.2.1.3), encoded by NZ_AP025943_1_898. KEGG R01325; MetaNetX MNXR95386.
- D-threo-Isocitric acid <-> H2O + cis-Aconitate in the cytosol. isocitrate hydro-lyase (cis-aconitate-forming) (EC 4.2.1.3), encoded by NZ_AP025943_1_898.
- D-erythro-Isocitric acid <-> H2O + cis-Aconitate in the cytosol. isocitrate hydro-lyase (cis-aconitate-forming) (EC 4.2.1.3), encoded by NZ_AP025943_1_898.
- Citrate <-> D-threo-Isocitric acid in the cytosol. citrate hydroxymutase (EC 4.2.1.3), encoded by NZ_AP025943_1_898.
- NADP + D-threo-Isocitric acid -> CO2 + NADPH + 2-Oxoglutarate in the cytosol. Isocitrate:NADP+ oxidoreductase (decarboxylating) (EC 1.1.1.42), encoded by NZ_AP025943_1_2255.
- Citrate <-> D-erythro-Isocitric acid in the cytosol. citrate hydroxymutase (EC 4.2.1.3), encoded by NZ_AP025943_1_898.
- NADP + D-erythro-Isocitric acid -> CO2 + NADPH + 2-Oxoglutarate in the cytosol. Isocitrate:NADP+ oxidoreductase (decarboxylating) (EC 1.1.1.42), encoded by NZ_AP025943_1_2255.
- O2 + L-Malate -> H2O2 + Oxaloacetate in the cytosol. (S)-Malate:oxygen oxidoreductase (EC 1.1.5.4), no gene assigned. KEGG R00360; MetaNetX MNXR101715.
- L-Malate <-> H2O + Fumarate in the cytosol. (S)-malate hydro-lyase (fumarate-forming) (EC 4.2.1.2), encoded by NZ_AP025943_1_2157. KEGG R01082; MetaNetX MNXR99705.
- Fumarate + Menaquinol 8 -> Succinate + Menaquinone 8 in the cytosol. fumarate reductase (EC 1.3.5.1), encoded by NZ_AP025943_1_1254.
- Succinate + Ubiquinone-8 -> Fumarate + Ubiquinol-8 in the cytosol. fumarate reductase complex (i.e. FRD, involved in anaerobic respiration, repressed in aerobic respiration) (EC 1.3.5.1), encoded by NZ_AP025943_1_1254.
- Fumarate + 2-Demethylmenaquinol 8 -> Succinate + 2-Demethylmenaquinone 8 in the cytosol. fumarate reductase (EC 1.3.5.1), encoded by NZ_AP025943_1_1254.
- Succinate + Ubiquinone-6 -> Fumarate + Ubiquinol-6 in the cytosol. Succinic dehydrogenase (EC 1.3.5.1), encoded by NZ_AP025943_1_1254.
- Fumarate + Menaquinol6 -> Succinate + Menaquinone6 in the cytosol. fumarate reductase (EC 1.3.5.1), encoded by NZ_AP025943_1_1254.
- Fumarate [cytosol] + mql7 [extracellular space] <-> Succinate [cytosol] + Menaquinone 7 [extracellular space]. succinate dehydrogenase (menaquinol 7:0 proton) (EC 1.3.5.1), encoded by NZ_AP025943_1_1254.
- L-Malate + Menaquinone6 -> Oxaloacetate + Menaquinol6 in the cytosol. MDH4 (EC 1.1.5.4), no gene assigned.
- Fumarate [cytosol] + methymenaquinol 7 [extracellular space] -> Succinate [cytosol] + methylmenaquinone 7 [extracellular space]. succinate dehydrogenase (methylmenaquinol 7: 0proton) (EC 1.3.5.1), encoded by NZ_AP025943_1_1254.
- L-Malate + Menaquinone 8 -> Oxaloacetate + Menaquinol 8 in the cytosol. Malate dehydrogenase (menaquinone 8 as acceptor) (EC 1.1.5.4), no gene assigned.
- H+ + ATP + CoA + Itaconate <-> Phosphate + ADP + Itaconyl-CoA in the cytosol. Itaconate:CoA ligase (ADP-forming) (EC 6.2.1.5), encoded by NZ_AP025943_1_2132 and NZ_AP025943_1_2133. KEGG R02404; MetaNetX MNXR100884.
- L-Malate + Ubiquinone-8 -> Oxaloacetate + Ubiquinol-8 in the cytosol. FAD-dependent malate dehydrogenase (EC 1.1.5.4), no gene assigned.

Subsystem: TCA cycle I (prokaryotic)